Folate Metabolism in an organism or community that the file does not name
Subsystem of GCF_964240515.1 (pascalaldo/bigg_models_data), a genome-scale metabolic model of an organism or community that the file does not name. It holds 6 reactions and 5 genes.
The model file names no subsystems; reactions are grouped by the subsystem or pathway that their identifiers have in BiGG, VMH, KEGG or MetaCyc, so a group may be only a fragment of its pathway.

- Folate + NADPH + H+ → 7,8-Dihydrofolate + NADP+ in the cytosol. Folate reductase (EC 1.5.1.3), encoded by CLOINNGCF_964240515_00630.
- ATP + Formate + 5,6,7,8-Tetrahydrofolate → 10-Formyltetrahydrofolate + ADP + Phosphate in the cytosol. Formate-tetrahydrofolate ligase (EC 6.3.4.3), encoded by CLOINNGCF_964240515_04170 or CLOINNGCF_964240515_14320.
- H2O + 5,10-Methenyltetrahydrofolate ⇌ 10-Formyltetrahydrofolate + H+ in the cytosol. Methenyltetrahydrofolate cyclohydrolase (EC 1.5.1.15, 3.5.4.9), encoded by CLOINNGCF_964240515_04170 or CLOINNGCF_964240515_14320.
- Glycolaldehyde + H2O + NAD+ → Glycolate + 2 H+ + NADH in the cytosol. Glycolaldehyde dehydrogenase (EC 1.2.1.21), encoded by CLOINNGCF_964240515_05500.
- 5,10-Methylenetetrahydrofolate + NADP+ ⇌ 5,10-Methenyltetrahydrofolate + NADPH in the cytosol. Methylenetetrahydrofolate dehydrogenase (NADP) (EC 1.5.1.5), encoded by CLOINNGCF_964240515_04170.
- 2 H+ + 5,10-Methylenetetrahydrofolate + NADPH → 5-Methyltetrahydrofolate + NADP+ in the cytosol. 5 10 methylenetetrahydrofolatereductase  NADPH (EC 1.5.1.20), encoded by CLOINNGCF_964240515_08830.